Alternate Carbon Metabolism in an organism or community that the file does not name
Subsystem of 1350_or_mb1_mdr_rdr_dp_mb2_lib_bz_fix (JorgeAEP/JorgeEspejel_MasterThesis), a genome-scale metabolic model of an organism or community that the file does not name. It holds 116 reactions and 111 genes.
The model file names no subsystems; reactions are grouped by the subsystem or pathway that their identifiers have in BiGG, VMH, KEGG or MetaCyc, so a group may be only a fragment of its pathway.

reaction | equation | compartment | EC | gene rule | PMID
S-Propane-1,2-diol facilitated transport | (S)-Propane-1,2-diol [extracellular space] ⇌ (S)-Propane-1,2-diol [cytosol] | several | - | PHODBB_02831 | -
Propanediol dehydratase | (S)-Propane-1,2-diol → H2O + Propanal | cytosol | 4.2.1.28 | - | -
Aldehyde dehydrogenase (propanal, NADP) | H2O + NADP+ + Propanal → 2 H+ + NADPH + Propionate (n-C3:0) | cytosol | - | PHODBB_02229 | -
Propionate kinase | ADP + Propanoyl phosphate ⇌ ATP + Propionate (n-C3:0) | cytosol | 2.7.2.15 | PHODBB_00746 or PHODBB_03064 | -
2hh24dd hydratase | 2-Hydroxyhepta-2-4-dienedioate + H2O → 2,4-Dihydroxyhept-2-enedioate | cytosol | - | PHODBB_01247 | -
2,4-dihydroxyhept-2-ene-1,7-dioic acid aldolase | 2,4-Dihydroxyhept-2-enedioate → Pyruvate + Succinic semialdehyde | cytosol | 4.1.2.52 | PHODBB_01248 | -
Methylisocitrate lyase | Methylisocitrate ⇌ Pyruvate + Succinate | cytosol | 4.1.3.30 | PHODBB_02583 or PHODBB_03008 | -
Arbutin 6-phosphate glucohydrolase | Arbutin 6-phosphate + H2O → D-Glucose 6-phosphate + Hydroquinone | cytosol | 3.2.1.86 | PHODBB_02714 | -
Phosphoglucomutase | D-Glucose 1-phosphate ⇌ D-Glucose 6-phosphate | cytosol | 5.4.2.2, 5.4.2.5, 5.4.2.8 | PHODBB_00576 or PHODBB_02655 or PHODBB_03065 | -
Alpha,alpha-trehalose-phosphate synthase (UDP-forming) | D-Glucose 6-phosphate + UDPglucose → H+ + Alpha,alpha'-Trehalose 6-phosphate + UDP | cytosol | 2.4.1.15 | PHODBB_00747 | -
Trehalose-phosphatase | H2O + Alpha,alpha'-Trehalose 6-phosphate → Phosphate + Trehalose | cytosol | 3.1.3.12 | PHODBB_00746 | -
TREP | Phosphate + Trehalose → D-Glucose 1-phosphate + D-Glucose | cytosol | - | PHODBB_03066 | -
Maltodextrin phosphorylase (maltoheptaose) | Maltoheptaose + Phosphate ⇌ D-Glucose 1-phosphate + Maltohexaose | cytosol | 2.4.1.1 | - | -
Maltooligosyltrehalose synthase (maltohexaose) | Maltohexaose → Maltotetraosyltrehalose | cytosol | - | - | -
Maltooligosyltrehalose trehalohydrolase (maltotetraosyltrehalose) | H2O + Maltotetraosyltrehalose → Maltotetraose + Trehalose | cytosol | - | PHODBB_01494 | -
Maltooligosyltrehalose synthase (maltotetraose) | Maltotetraose → Maltosyltrehalose | cytosol | - | - | -
Maltooligosyltrehalose trehalohydrolase (maltosyltrehalose) | H2O + Maltosyltrehalose → Maltose + Trehalose | cytosol | - | PHODBB_01494 | -
Amylomaltase (maltotriose) | Maltose + Maltotriose → D-Glucose + Maltotetraose | cytosol | 2.4.1.25 | - | -
Xylose isomerase | D-Glucose ⇌ D-Fructose | cytosol | 5.3.1.5 | PHODBB_01566 | -
Hexokinase (D-fructose:ATP) | ATP + D-Fructose → ADP + D-Fructose 6-phosphate + H+ | cytosol | 2.7.1.1, 2.7.1.4 | PHODBB_01262 or PHODBB_02795 | -
D-fructose 6-phosphate phosphatase | D-Fructose 6-phosphate + H2O → D-Fructose + Phosphate | cytosol | - | PHODBB_00801 or PHODBB_01192 or PHODBB_02489 | -
Mannitol-1-phosphate 5-dehydrogenase | D-Mannitol 1-phosphate + NAD+ ⇌ D-Fructose 6-phosphate + H+ + NADH | cytosol | 1.1.1.17 | PHODBB_03326 | -
Mannose-6-phosphate isomerase | D-Mannose 6-phosphate ⇌ D-Fructose 6-phosphate | cytosol | 5.3.1.8 | PHODBB_00971 or PHODBB_01323 or PHODBB_01888 or PHODBB_03315 | -
N-acetylmuramate 6-phosphate hydrolase | N-acetylmuramate 6-phosphate + H2O → N-Acetyl-D-glucosamine 6-phosphate + D-Lactate | cytosol | 4.2.1.126 | PHODBB_01181 | -
N-acetylglucosamine-6-phosphate deacetylase | N-Acetyl-D-glucosamine 6-phosphate + H2O → Acetate + D-Glucosamine 6-phosphate | cytosol | 3.5.1.25 | PHODBB_01255 | -
Glucosamine-6-phosphate deaminase | D-Glucosamine 6-phosphate + H2O → D-Fructose 6-phosphate + Ammonium | cytosol | 3.5.99.6 | PHODBB_01261 or PHODBB_02081 | -
N-acetylmannosamine 6-phosphate epimerase | N-Acetyl-D-mannosamine 6-phosphate ⇌ N-Acetyl-D-glucosamine 6-phosphate | cytosol | 5.1.3.9 | - | -
Aldehyde dehydrogenase (phenylacetaldehyde, NAD) | H2O + NAD+ + Phenylacetaldehyde ⇌ 2 H+ + NADH + Phenylacetic acid | cytosol | 1.2.1.39, 1.2.1.5 | PHODBB_01701 or PHODBB_02229 or PHODBB_03212 | -
Phenylacetate-CoA ligase | ATP + CoA + Phenylacetic acid → AMP + Phenylacetyl-CoA + Diphosphate | cytosol | 6.2.1.30 | PHODBB_00419 or PHODBB_01217 | -
Ring 1,2-phenylacetyl-CoA epoxidase (NADPH) | H+ + NADPH + O2 + Phenylacetyl-CoA → H2O + NADP+ + Ring 1,2-epoxyphenylacetyl-CoA | cytosol | - | PHODBB_01220 and PHODBB_01221 and PHODBB_01222 and PHODBB_01223 and PHODBB_01224 | -
Ring 1,2-epoxyphenylacetyl-CoA isomerase (oxepin-CoA forming) | Ring 1,2-epoxyphenylacetyl-CoA ⇌ 2-oxepin-2(3H)-ylideneacetyl-CoA | cytosol | - | PHODBB_01225 | -
Oxepin-CoA hydrolase/ 3-oxo-5,6-dehydrosuberyl-CoA semialdehyde dehydrogenase (NADP+) | 2-oxepin-2(3H)-ylideneacetyl-CoA + 2 H2O + NADP+ → 3-oxo-5,6-dehydrosuberyl-CoA + 2 H+ + NADPH | cytosol | - | PHODBB_01215 | -
3-oxo-5,6-dehydrosuberyl-CoA thiolase | 3-oxo-5,6-dehydrosuberyl-CoA + CoA → 2,3-dehydroadipyl-CoA + Acetyl-CoA | cytosol | 2.3.1.223 | PHODBB_01212 and PHODBB_01225 | -
2,3-dehydroadipyl-CoA hydratase | 2,3-dehydroadipyl-CoA + H2O ⇌ (3S)-3-Hydroxyadipyl-CoA | cytosol | 4.2.1.17 | PHODBB_00433 | -
3-hydroxyadipyl-CoA dehydrogenase (NAD+) | (3S)-3-Hydroxyadipyl-CoA + NAD+ ⇌ H+ + NADH + 3-Oxoadipyl-CoA | cytosol | 1.1.1.157, 1.1.1.35 | - | -
Acetyl-CoA:butyrate-CoA transferase | Acetyl-CoA + Butyrate (n-C4:0) → Acetate + Butanoyl-CoA | cytosol | 2.8.3.8 | PHODBB_02719 | -
Acetyl-CoA:hexanoate-CoA transferase | Acetyl-CoA + Hexanoate (n-C6:0) → Acetate + Hexanoyl-CoA (n-C6:0CoA) | cytosol | 2.8.3.8 | PHODBB_02719 | -
Phenylacetyl-CoA thioesterase | H2O + Phenylacetyl-CoA → CoA + H+ + Phenylacetic acid | cytosol | - | PHODBB_01216 | -
Aldehyde dehydrogenase (butanal, NAD) | Butanal + H2O + NAD+ → Butyrate (n-C4:0) + 2 H+ + NADH | cytosol | - | PHODBB_01245 | -
N-acetyl-D-mannosamine kinase | N-Acetyl-D-mannosamine + ATP → N-Acetyl-D-mannosamine 6-phosphate + ADP + H+ | cytosol | 2.7.1.60 | PHODBB_01263 | -
L-fucose isomerase | D Arabinose ⇌ D-Ribulose | cytosol | 5.3.1.3 | - | -
L-arabinose isomerase | L-Arabinose ⇌ L-Ribulose | cytosol | 5.3.1.4, 5.3.1.5 | PHODBB_02607 | -
L-ribulokinase (L-ribulose) | ATP + L-Ribulose → ADP + H+ + L-Ribulose 5-phosphate | cytosol | 2.7.1.16 | PHODBB_02606 | -
L-ribulose-phosphate 4-epimerase | L-Ribulose 5-phosphate ⇌ D-Xylulose 5-phosphate | cytosol | 5.1.3.4 | PHODBB_02605 | -
6-phospho-beta-glucosidase | H2O + 6-Phospho-beta-D-glucosyl-(1,4)-D-glucose → D-Glucose 6-phosphate + D-Glucose | cytosol | - | PHODBB_02714 | -
Cinnamate dioxygenase | Trans-Cinnamate + H+ + NADH + O2 → Cis-3-(3-carboxyethenyl)-3,5-cyclohexadiene-1,2-diol + NAD+ | cytosol | 1.14.12.19 | PHODBB_00279 | -
2,3-dihydroxycinnamate dehydrogenase | Cis-3-(3-carboxyethenyl)-3,5-cyclohexadiene-1,2-diol + NAD+ → 2,3-dihydroxicinnamic acid + H+ + NADH | cytosol | 1.3.1.87 | - | -
2,3-dihydroxycinnamate 1,2-dioxygenase | 2,3-dihydroxicinnamic acid + O2 → H+ + 2-hydroxy-6-ketononatrienedioate | cytosol | 1.13.11.16 | - | -
2-hydroxy-6-ketononotrienedioate hydrolase | H2O + 2-hydroxy-6-ketononatrienedioate → Fumarate + H+ + 2-Oxopent-4-enoate | cytosol | 3.7.1.14 | PHODBB_03285 | -
2-oxopent-4-enoate hydratase | H2O + 2-Oxopent-4-enoate → 4-Hydroxy-2-oxopentanoate | cytosol | 4.2.1.80 | PHODBB_01247 | -
4-hydroxy-2-oxopentanoate aldolase | 4-Hydroxy-2-oxopentanoate → Acetaldehyde + Pyruvate | cytosol | 4.1.2.n4, 4.1.3.39 | - | -
Aldehyde dehydrogenase (acetaldehyde, NAD) | Acetaldehyde + H2O + NAD+ → Acetate + 2 H+ + NADH | cytosol | 1.2.1.3, 1.2.1.5 | PHODBB_00141 or PHODBB_01245 or PHODBB_01280 or PHODBB_01701 or PHODBB_02229 or PHODBB_02741 | -
Aldehyde dehydrogenase (acetaldehyde, NADP) | Acetaldehyde + H2O + NADP+ → Acetate + 2 H+ + NADPH | cytosol | 1.2.1.-, 1.2.1.4, 1.2.1.5 | PHODBB_00141 or PHODBB_01701 or PHODBB_02229 or PHODBB_02262 or PHODBB_02741 | -
Diacetylchitobiose-6-phosphate hydrolase | Diacetylchitobiose-6-phosphate + H2O → N-Acetyl-D-glucosamine 6-phosphate + N-Acetyl-D-glucosamine | cytosol | - | PHODBB_02643 | -
Deoxyribose-phosphate aldolase | 2-Deoxy-D-ribose 5-phosphate → Acetaldehyde + Glyceraldehyde 3-phosphate | cytosol | 4.1.2.4 | PHODBB_00140 | -
Glyceraldehyde-3-phosphate phosphatase | Glyceraldehyde 3-phosphate + H2O → D-Glyceraldehyde + Phosphate | cytosol | - | PHODBB_00576 | -
Alcohol dehydrogenase (glycerol) | D-Glyceraldehyde + H+ + NADH ⇌ Glycerol + NAD+ | cytosol | 1.1.1.21, 1.1.1.72 | PHODBB_01280 or PHODBB_02229 or PHODBB_02312 | -
Glycerol kinase | ATP + Glycerol → ADP + Glycerol 3-phosphate + H+ | cytosol | 2.7.1.30 | PHODBB_00678 | -
Glycerol-3-phosphate dehydrogenase (NADP) | Glycerol 3-phosphate + NADP+ ⇌ Dihydroxyacetone phosphate + H+ + NADPH | cytosol | 1.1.1.94 | PHODBB_00705 | -
Alkaline phosphatase | Dihydroxyacetone phosphate + H2O → Dihydroxyacetone + Phosphate | cytosol | 3.1.3.1, 3.1.3.2 | PHODBB_01126 | -
Dihydroxyacetone phosphotransferase | Dihydroxyacetone + Phosphoenolpyruvate → Dihydroxyacetone phosphate + Pyruvate | cytosol | 2.7.1.121 | PHODBB_01209 or (PHODBB_01209 and PHODBB_01210 and PHODBB_03329) or (PHODBB_01209 and PHODBB_01210 and PHODBB_03333) | -
Rhamnulose-1-phosphate aldolase | L-Rhamnulose 1-phosphate ⇌ Dihydroxyacetone phosphate + L-Lactaldehyde | cytosol | 4.1.2.19 | - | -
Tagatose-bisphosphate aldolase | D-Tagatose 1,6-biphosphate ⇌ Dihydroxyacetone phosphate + Glyceraldehyde 3-phosphate | cytosol | 4.1.2.40 | PHODBB_02078 | -
Lactaldehyde dehydrogenase | H2O + L-Lactaldehyde + NAD+ → 2 H+ + L-Lactate + NADH | cytosol | 1.2.1.22 | PHODBB_00141 or PHODBB_01245 or PHODBB_01280 or PHODBB_01701 or PHODBB_02229 | -
Glycerol-3-phosphatase | Glycerol 3-phosphate + H2O → Glycerol + Phosphate | cytosol | 3.1.3.2, 3.1.3.21 | PHODBB_00006 or PHODBB_02497 | -
D-fructose 1-phosphate phosphatase | D-Fructose 1-phosphate + H2O → D-Fructose + Phosphate | cytosol | - | PHODBB_01192 or PHODBB_02489 | -
Fructose-1-phosphate kinase | ATP + D-Fructose 1-phosphate → ADP + D-Fructose 1,6-bisphosphate + H+ | cytosol | 2.7.1.56 | PHODBB_02079 | -
Galactarate dehydratase | D-Galactarate → 5-Dehydro-4-deoxy-D-glucarate + H2O | cytosol | 4.2.1.42 | PHODBB_01620 | -
A-galactosidase (melibiose) | H2O + Melibiose → D-Galactose + D-Glucose | cytosol | 3.2.1.22 | PHODBB_02363 or PHODBB_02780 | -
Galactokinase | ATP + D-Galactose ⇌ ADP + Alpha-D-Galactose 1-phosphate + H+ | cytosol | 2.7.1.6 | PHODBB_02646 | -
Gamma-glutamyl-gamma-aminobutyric acid hydrolase | Gamma-glutamyl-gamma aminobutyric acid + H2O → 4-Aminobutanoate + L-Glutamate | cytosol | 3.5.1.94 | PHODBB_03211 | -
Gamma glutamyl putrescine synthase | ATP + L-Glutamate + Putrescine → ADP + Gamma-glutamyl-putrescine + H+ + Phosphate | cytosol | 6.3.1.11 | - | -
Gamma glutamyl putrescine oxidase | Gamma-glutamyl-putrescine + H2O + O2 → Gamma-glutamyl-gamma-butyraldehyde + Hydrogen peroxide + Ammonium | cytosol | - | PHODBB_02639 | -
Glycolate oxidase | Glycolate + Ubiquinone-8 → Glyoxylate + Ubiquinol-8 | cytosol | - | PHODBB_01258 | -
Glycolate oxidase | Glycolate + Menaquinone 8 → Glyoxylate + Menaquinol 8 | cytosol | - | PHODBB_01258 | -
Glycolate oxidase | 2-Demethylmenaquinone 8 + Glycolate → 2-Demethylmenaquinol 8 + Glyoxylate | cytosol | - | PHODBB_01258 | -
Glucuronate isomerase (D-galacturonate) | D-Galacturonate ⇌ D-Tagaturonate | cytosol | 5.3.1.12 | PHODBB_02763 | -
3-phosphohydroxypyruvate phosphatase | 3-Phosphohydroxypyruvate + H2O → Hydroxypyruvate + Phosphate | cytosol | - | PHODBB_01796 | -
Hydroxypyruvate reductase (NADH) | H+ + Hydroxypyruvate + NADH → (R)-Glycerate + NAD+ | cytosol | 1.1.1.26, 1.1.1.29, 1.1.1.81 | PHODBB_01320 or PHODBB_01572 or PHODBB_02575 | -
Tartronate semialdehyde reductase | 2-Hydroxy-3-oxopropanoate + H+ + NADH ⇌ (R)-Glycerate + NAD+ | cytosol | 1.1.1.60 | PHODBB_02331 | -
Hydroxypyruvate reductase (NADPH) | H+ + Hydroxypyruvate + NADPH → (R)-Glycerate + NADP+ | cytosol | 1.1.1.79, 1.1.1.81 | PHODBB_01572 | -
Ketoinositol reductase | 2-Inosose + H+ + NADPH → Myo-Inositol + NADP+ | cytosol | - | PHODBB_01576 or PHODBB_01594 | -
B-galactosidase | H2O + Lactose → D-Galactose + D-Glucose | cytosol | 3.2.1.108, 3.2.1.23 | PHODBB_02359 or PHODBB_02689 | -
B-galactosidase | H2O + Lactose → D-Galactose + D-Glucose | periplasm | 3.2.1.108, 3.2.1.23 | PHODBB_02713 | -
Mannonate oxidoreductase | D-Mannonate + NAD+ ⇌ D-Fructuronate + H+ + NADH | cytosol | 1.1.1.57 | PHODBB_02142 | -
Glucuronate isomerase (D-glucuronate) | D-Glucuronate ⇌ D-Fructuronate | cytosol | 5.3.1.12 | PHODBB_02763 | -
3-Methylbutanoyl-CoA:(acceptor) 2,3-oxidoreductase | FAD + Isovaleryl-CoA ⇌ FADH2 + 3-Methylbut-2-enoyl-CoA | cytosol | 1.3.8.4, 1.3.8.7, 1.3.99.10 | - | -
2-methylcitrate synthase | H2O + Oxaloacetate + Propanoyl-CoA → 2-Methylcitrate + CoA + H+ | cytosol | 2.3.3.5 | PHODBB_02584 | -
2-methylcitrate dehydratase | 2-Methylcitrate → Cis-2-Methylaconitate + H2O | cytosol | 4.2.1.79 | PHODBB_02582 | -
2-methylisocitrate dehydratase | Cis-2-Methylaconitate + H2O ⇌ Methylisocitrate | cytosol | 4.2.1.99 | PHODBB_00430 | -
1-O-Methyl-Beta-D-glucuronidase | H2O + 1-O-methyl-Beta-D-glucuronate → D-Glucuronate + Methanol | cytosol | - | PHODBB_02765 | -
D-mannonate hydrolyase | D-Mannonate → 2-Dehydro-3-deoxy-D-gluconate + H2O | cytosol | 4.2.1.8 | - | -
2-dehydro-3-deoxygluconokinase | 2-Dehydro-3-deoxy-D-gluconate + ATP → 2-Dehydro-3-deoxy-D-gluconate 6-phosphate + ADP + H+ | cytosol | 2.7.1.178, 2.7.1.45 | PHODBB_02147 | -
Oxalyl-CoA decarboxylase | H+ + Oxalyl-CoA → CO2 + Formyl-CoA(4-) | cytosol | 4.1.1.8 | - | -
Phosphomannomutase | D-Mannose 1-phosphate ⇌ D-Mannose 6-phosphate | cytosol | 5.4.2.8 | PHODBB_03076 or PHODBB_03334 | -
Mannose 6-phosphate phosphatase | H2O + D-Mannose 6-phosphate → D-Mannose + Phosphate | cytosol | - | PHODBB_00576 or PHODBB_02489 | -
Hexokinase (D-mannose:ATP) | ATP + D-Mannose → ADP + H+ + D-Mannose 6-phosphate | cytosol | 2.7.1.1, 2.7.1.7 | PHODBB_01262 | -
Phosphopentomutase | Alpha-D-Ribose 1-phosphate ⇌ Alpha-D-Ribose 5-phosphate | cytosol | 5.4.2.2, 5.4.2.7 | - | -
Ribose 5-phosphate phosphatase | H2O + Alpha-D-Ribose 5-phosphate → Phosphate + D-Ribose | cytosol | - | PHODBB_01192 or PHODBB_02489 or PHODBB_02497 | -
Ribokinase | ATP + D-Ribose → ADP + H+ + Alpha-D-Ribose 5-phosphate | cytosol | 2.7.1.15 | PHODBB_02559 | -
Phosphate acetyltransferase | Phosphate + Propanoyl-CoA → CoA + Propanoyl phosphate | cytosol | 2.3.1.222, 2.3.1.8 | PHODBB_03063 | -
L-rhamnose isomerase | L-Rhamnose ⇌ L-Rhamnulose | cytosol | 5.3.1.14 | PHODBB_01611 | -
Rhamnulokinase | ATP + L-Rhamnulose → ADP + H+ + L-Rhamnulose 1-phosphate | cytosol | 2.7.1.5 | PHODBB_01614 | -
Ribulose-5-Phosphate Phosphatase | H2O + D-Ribulose 5-phosphate → Phosphate + D-Ribulose | cytosol | - | PHODBB_01192 | -
Sucrose hydrolyzing enzyme | H2O + Sucrose → D-Fructose + D-Glucose | cytosol | 2.4.1.10, 2.4.1.4, 2.4.1.9, 3.2.1.10, 3.2.1.20, 3.2.1.26, 3.2.1.48 | - | -
D Tagatose 1 phosphate kinase | ATP + D-Tagatose-1-phosphate → ADP + H+ + D-Tagatose 1,6-biphosphate | cytosol | - | - | -
UDPglucose 4-epimerase | UDPglucose ⇌ UDPgalactose | cytosol | 5.1.3.2 | PHODBB_00182 or PHODBB_01618 or PHODBB_02603 or PHODBB_02645 or PHODBB_02950 | -
Acyl-CoA dehydrogenase (pentanoyl-CoA) | FAD + Pentanoyl-CoA ⇌ FADH2 + Pent-2-enoyl-CoA | cytosol | - | - | -
Xylose isomerase | D-Xylose ⇌ D-Xylulose | cytosol | 5.3.1.5 | PHODBB_01566 | -
Xylulokinase | ATP + D-Xylulose → ADP + H+ + D-Xylulose 5-phosphate | cytosol | 2.7.1.17 | PHODBB_01567 or PHODBB_02576 | -
5-dehydro-D-gluconate reductase | 5-Dehydro-D-gluconate + H+ + NADPH → D-Gluconate + NADP+ | cytosol | 1.1.1.69 | PHODBB_01081 | -
5-keto-D-gluconate 5-reductase | D-Gluconate + NAD+ ⇌ 5-Dehydro-D-gluconate + H+ + NADH | cytosol | - | PHODBB_01081 | -
L-idonate 5-dehydrogenase | 5-Dehydro-D-gluconate + H+ + NADH ⇌ L-Idonate + NAD+ | cytosol | 1.1.1.264, 1.1.1.366 | PHODBB_02143 | -
L-indonate 5-dehydrogenase (NADP) | 5-Dehydro-D-gluconate + H+ + NADPH → L-Idonate + NADP+ | cytosol | 1.1.1.264 | PHODBB_02143 | -
Gluconokinase | ATP + D-Gluconate → 6-Phospho-D-gluconate + ADP + H+ | cytosol | 2.7.1.12 | PHODBB_01393 | -
Phosphogluconate phosphatase | 6-Phospho-D-gluconate + H2O → D-Gluconate + Phosphate | cytosol | - | PHODBB_00774 | -